One subsystem of AGORA 1.03 Methylobacterium mesophilicum SR1.6/6, a genome-scale metabolic model of Methylobacterium mesophilicum SR1.6/6: 8 reactions and 8 genes.

reaction | equation | compartment | EC | gene rule | PMID
carbamate hydro-lyase | Cyanate + H2O -> Carbamate | cytosol | - | g.32388.CDS.3348 | -
carbamate hydro-lyase | Carbamate + 2 H+ <-> CO2 + Ammonium | cytosol | - | g.32388.CDS.3348 | -
Ferredoxin--nitrite reductase (EC 1.7.7.1) | 6 Oxidized ferredoxin + 4 H2O + 2 Ammonium <-> 6 Reduced ferredoxin + 4 H+ + 2 Nitrite | cytosol | - | g.32388.CDS.4238 | -
Nitrate reductase (Ubiquinol-8) | 2 H+ [cytosol] + Nitrate [cytosol] + Ubiquinol-8 [cytosol] -> H2O [cytosol] + 2 H+ [extracellular space] + Nitrite [cytosol] + Ubiquinone-8 [cytosol] | several | - | g.32388.CDS.4600 or g.32388.CDS.5668 | -
Nitrate reductase (Menaquinol-8) | 2 H+ [cytosol] + Menaquinol 8 [cytosol] + Nitrate [cytosol] -> H2O [cytosol] + 2 H+ [extracellular space] + Menaquinone 8 [cytosol] + Nitrite [cytosol] | several | - | g.32388.CDS.4323 or (g.32388.CDS.5668 or g.32388.CDS.4600) | -
nitrate reductase NADH | H+ + NADH + Nitrate -> H2O + NAD+ + Nitrite | cytosol | - | 908290.3.peg.4050 and 908290.3.peg.5797 | -
nitrate reductase NADPH | H+ + NADPH + Nitrate -> H2O + NADP+ + Nitrite | cytosol | - | 908290.3.peg.4050 and 908290.3.peg.5797 | -
Ureidoglycolate hydrolase | H2O + 2 H+ + (-)-Ureidoglycolate -> CO2 + glyoxylate + 2 Ammonium | cytosol | 3.5.1.116, 3.5.3.19 | g.32388.CDS.1890 | -

Subsystem: Nitrogen metabolism